Pyrimidine metabolism in Clostridium sp. CAG:7
Subsystem of 1262832.0 (lanl/friendlyNets), a genome-scale metabolic model of Clostridium sp. CAG:7. It holds 50 reactions and 37 genes.
The model file names no subsystems; reactions are grouped by the subsystem or pathway that their identifiers have in BiGG, VMH, KEGG or MetaCyc, so a group may be only a fragment of its pathway.

- ATP + CMP + H+ ⇌ ADP + CDP in the cytosol. ATP:CMP phosphotransferase (EC 2.7.4.14, 2.7.4.25), encoded by CCY41435.1 or CCY40689.1 or CCY41625.1 or CCY43068.1 or CCY42126.1 or CCY40980.1 or CCY41867.1 or CCY40877.1 or CCY41509.1.
- ATP + CDP → ADP + CTP in the cytosol. ATP:CDP phosphotransferase (EC 2.7.4.6), no gene assigned.
- trdrd + CTP → trdox + H2O + dCTP in the cytosol. 2'-Deoxyuridine 5'-triphosphate:oxydized-thioredoxin 2'-oxidoreductase (EC 1.17.4.2), encoded by CCY43442.1 or CCY44263.1.
- dCTP + Cytidine ⇌ CMP + H+ + dCDP in the cytosol. dCTP:cytidine 5'-phosphotransferase (EC 2.7.1.48), encoded by CCY40673.1.
- dCMP + ATP + H+ ⇌ dCDP + ADP in the cytosol. ATP:dCMP phosphotransferase (EC 2.7.4.14, 2.7.4.25), encoded by CCY41435.1 or CCY40689.1 or CCY41625.1 or CCY43068.1 or CCY42126.1 or CCY40980.1 or CCY41867.1 or CCY40877.1 or CCY41509.1.
- Uridine + dCTP ⇌ H+ + UMP + dCDP in the cytosol. dCTP:uridine 5'-phosphotransferase (EC 2.7.1.48), encoded by CCY40673.1.
- dATP + Uridine ⇌ dADP + H+ + UMP in the cytosol. dATP:uridine 5'-phosphotransferase (EC 2.7.1.48), encoded by CCY40673.1.
- H2O + UMP → Phosphate + Uridine in the cytosol. Uridine 5'-monophosphate phosphohydrolase (EC 3.1.3.5), encoded by CCY41651.1.
- Uridine + TTP → H+ + UMP + dTDP in the cytosol. dTTP:uridine 5'-phosphotransferase (EC 2.7.1.48), encoded by CCY40673.1.
- dGTP + Uridine ⇌ H+ + UMP + dGDP in the cytosol. dGTP:uridine 5'-phosphotransferase (EC 2.7.1.48), encoded by CCY40673.1.
- ATP + H+ + UMP ⇌ ADP + UDP in the cytosol. ATP:UMP phosphotransferase (EC 2.7.4.14, 2.7.4.22, 2.7.4.4), encoded by CCY44603.1.
- Uridine + dUTP ⇌ H+ + UMP + dUDP in the cytosol. dUTP:uridine 5'-phosphotransferase (EC 2.7.1.48), encoded by CCY40673.1.
- dUTP + Cytidine ⇌ dUDP + CMP + H+ in the cytosol. dUTP:cytidine 5'-phosphotransferase (EC 2.7.1.48), encoded by CCY40673.1.
- dGTP + Cytidine ⇌ CMP + H+ + dGDP in the cytosol. dGTP:cytidine 5'-phosphotransferase (EC 2.7.1.48), encoded by CCY40673.1.
- ATP + dTDP → ADP + TTP in the cytosol. ATP:dTDP phosphotransferase (EC 2.7.4.6), no gene assigned.
- TTP + Cytidine → CMP + H+ + dTDP in the cytosol. dTTP:cytidine 5'-phosphotransferase (EC 2.7.1.48), encoded by CCY40673.1.
- UTP + Uridine → UDP + H+ + UMP in the cytosol. UTP:uridine 5'-phosphotransferase (EC 2.7.1.48), encoded by CCY40673.1.
- Phosphate + Uridine ⇌ Uracil + Ribose 1-phosphate in the cytosol. Uridine:phosphate alpha-D-ribosyltransferase (EC 2.4.2.2, 2.4.2.3), encoded by CCY42774.1.
- Uracil + PRPP → PPi + H+ + UMP in the cytosol. UMP:diphosphate phospho-alpha-D-ribosyltransferase (EC 2.4.2.9), encoded by CCY41176.1.
- Phosphate + Deoxyuridine ⇌ Uracil + deoxyribose-1-phosphate in the cytosol. deoxyuridine:orthophosphate 2-deoxy-D-ribosyltransferase (EC 2.4.2.1, 2.4.2.23, 2.4.2.3), encoded by CCY44665.1 or CCY39529.1.
- dATP + Cytidine ⇌ CMP + H+ + dADP in the cytosol. dATP:cytidine 5'-phosphotransferase (EC 2.7.1.48), encoded by CCY40673.1.
- NADPH + H+ + trdox → NADP + trdrd in the cytosol. NADPH:oxidized-thioredoxin oxidoreductase (EC 1.6.4.5, 1.8.1.9), no gene assigned.
- UTP + trdrd → H2O + dUTP + trdox in the cytosol. 2'-Deoxyuridine 5'-triphosphate:oxydized-thioredoxin 2'-oxidoreductase (EC 1.17.4.2), encoded by CCY43442.1 or CCY44263.1.
- H2O + dUTP → PPi + 2 H+ + dUMP in the cytosol. dUTP nucleotidohydrolase (EC 3.6.1.19, 3.6.1.23), encoded by CCY43434.1.
- H2O + dUMP → Phosphate + Deoxyuridine in the cytosol. 2'-Deoxyuridine 5'-monophosphate phosphohydrolase (EC 3.1.3.5), encoded by CCY41651.1.
- ATP + Deoxyuridine → ADP + H+ + dUMP in the cytosol. ATP:deoxyuridine 5'-phosphotransferase (EC 2.7.1.21), no gene assigned.
- 5-10-Methylenetetrahydrofolate + dUMP → dTMP + Dihydrofolate in the cytosol. 5,10-Methylenetetrahydrofolate:dUMP C-methyltransferase (EC 2.1.1.45), encoded by CCY43428.1.
- dTMP + H2O → Thymidine + Phosphate in the cytosol. Thymidylate 5'-phosphohydrolase (EC 3.1.3.35, 3.1.3.5), encoded by CCY41651.1.
- ATP + H+ + dTMP → ADP + dTDP in the cytosol. ATP:dTMP phosphotransferase (EC 2.7.4.12, 2.7.4.13, 2.7.4.9), no gene assigned.
- H2O + CTP → PPi + CMP + 2 H+ in the cytosol. CTP diphosphohydrolase (diphosphate-forming) (EC 3.6.1.-, 3.6.1.65, 3.6.1.8), encoded by CCY40763.1.
- H2O + dCMP → Deoxycytidine + Phosphate in the cytosol. 2'-Deoxycytidine 5'-monophosphate phosphohydrolase (EC 3.1.3.-, 3.1.3.5), encoded by CCY41651.1.
- H2O + H+ + Deoxycytidine → Deoxyuridine + NH3 in the cytosol. Deoxycytidine aminohydrolase (EC 3.5.4.14, 3.5.4.5), encoded by CCY44677.1.
- H2O + H+ + dCMP → dUMP + NH3 in the cytosol. dCMP aminohydrolase (EC 3.5.4.12), encoded by CCY44049.1.
- S-Dihydroorotate + H2O ⇌ N-Carbamoyl-L-aspartate + H+ in the cytosol. (S)-Dihydroorotate amidohydrolase (EC 3.5.2.3), encoded by CCY41579.1.
- 2',3'-Cyclic CMP + H2O → 3'-CMP + H+ in the cytosol. 2',3'-Cyclic CMP 3'-nucleotidohydrolase (EC 3.1.4.16), encoded by CCY41792.1.
- H2O + CMP → Phosphate + Cytidine in the cytosol. Cytidine-5'-monophosphate phosphohydrolase (EC 3.1.3.5, 3.1.3.91), encoded by CCY41651.1.
- H2O + H+ + Cytidine → NH3 + Uridine in the cytosol. Cytidine aminohydrolase (EC 3.5.4.5), encoded by CCY44677.1.
- 2',3'-Cyclic UMP + H2O → 3'-UMP + H+ in the cytosol. 2',3'-Cyclic UMP 3'-nucleotidohydrolase (EC 3.1.4.16), encoded by CCY41792.1.
- UppppU + H2O → UTP + H+ + UMP in the cytosol. P1,P4-bis(5'-uridyl)-tetraphosphate uridylohydrolase (EC 3.6.1.17), encoded by CCY40834.1 or CCY44123.1.
- H2O + UTP → PPi + 2 H+ + UMP in the cytosol. Uridine triphosphate pyrophosphohydrolase (EC 3.6.1.19, 3.6.1.8), encoded by CCY40763.1.
- H2O + ATP + L-Glutamine + UTP → ADP + Phosphate + L-Glutamate + CTP + 2 H+ in the cytosol. UTP:L-glutamine amido-ligase (ADP-forming) (EC 6.3.4.2), encoded by CCY42963.1.
- ATP + NH3 + UTP → ADP + Phosphate + CTP + 2 H+ in the cytosol. UTP:ammonia ligase(ADP-forming) (EC 6.3.4.2), encoded by CCY42963.1.
- H2O + 2 ATP + L-Glutamine + H2CO3 → 2 ADP + Phosphate + L-Glutamate + 2 H+ + Carbamoylphosphate in the cytosol. hydrogen-carbonate:L-glutamine amido-ligase (ADP-forming, carbamate-phosphorylating) (EC 6.3.5.5), encoded by CCY43104.1 and CCY43103.1.
- L-Aspartate + Carbamoylphosphate → Phosphate + H+ + N-Carbamoyl-L-aspartate in the cytosol. Carbamoyl-phosphate:L-aspartate carbamoyltransferase (EC 2.1.3.2), encoded by CCY42296.1 or CCY42295.1.
- NAD + S-Dihydroorotate ⇌ NADH + H+ + Orotate in the cytosol. (S)-dihydroorotate:NAD+ oxidoreductase (EC 1.3.1.14, 1.3.3.2), encoded by CCY44181.1 or CCY44180.1.
- Orotate + PRPP → PPi + H+ + Orotidylic acid in the cytosol. Orotidine-5'-phosphate:diphosphate phospho-alpha-D-ribosyl-transferase (EC 2.4.2.10), encoded by CCY44182.1.
- Orotidylic acid + H+ → UMP + CO2 in the cytosol. orotidine-5'-phosphate carboxy-lyase (UMP-forming) (EC 4.1.1.23), encoded by CCY44179.1.
- Hydrouracil + H2O → 3-Ureidopropanoate + H+ in the cytosol. 5,6-Dihydrouracil amidohydrolase (EC 3.5.2.2), encoded by CCY44032.1.
- Dihydrothymine + H2O → 3-Ureidoisobutyrate + H+ in the cytosol. 5,6-Dihydrothymine amidohydrolase (EC 3.5.2.2), encoded by CCY44032.1.
- ATP + UDP → ADP + UTP in the cytosol. ATP:UDP phosphotransferase (EC 2.7.4.6), no gene assigned.

Genes: CCY41435.1, CCY40689.1, CCY41625.1, CCY43068.1, CCY42126.1, CCY40980.1, CCY41867.1, CCY40877.1, CCY41509.1, CCY40673.1, CCY41651.1, CCY43442.1, CCY44263.1, CCY44179.1, CCY44049.1, CCY44182.1, CCY41579.1, CCY41792.1, CCY40763.1, CCY41176.1, CCY42963.1, CCY42296.1, CCY42295.1, CCY40834.1, CCY44123.1, CCY43104.1, CCY43103.1, CCY42774.1, CCY44181.1, CCY44180.1, CCY44677.1, CCY44032.1, CCY44603.1, CCY44665.1, CCY39529.1, CCY43434.1, CCY43428.1